Path2Models BMID000000142765: Selenocompound metabolism
Organism: Corynebacterium halotolerans YIM 70093 = DSM 44683
10 reactions and 10 genes.
The model assigns no subsystems; reactions are grouped by the KEGG pathway of their KEGG reaction, so a group may be only a fragment of its pathway. Arrows are two-way because the pipeline did not curate directions.

reaction | equation | compartment | EC | gene rule | PMID
Hydrogen selenide:NADP+ oxidoreductase | 2 H(+) + 3 H2O + 3 NADP(+) + hydrogen selenide <-> 5 H(+) + selenous acid + 3 NADPH | intracellular | 1.8.1.2, 1.8.1.9 | A605_14010 | -
ATP:selenide, water phosphotransferase | H2O + ATP + hydrogen selenide <-> H(+) + selenophosphate + AMP + phosphate | intracellular | 2.7.9.3 | A605_05340 | -
selenophosphate:L-seryl-tRNASec selenium transferase | H(+) + phosphate + L-selenocysteinyl-tRNA(Sec) <-> selenophosphate + L-seryl-tRNA(Sec) | intracellular | 2.9.1.1 | A605_05345 | -
L-selenocysteine selenide-lyase (L-alanine-forming) | H(+) + L-alanine zwitterion + an oxidized electron acceptor + hydrogen selenide <-> AH2 + L-selenocysteine zwitterion | intracellular | 4.4.1.16 | A605_07575 | -
ATP:selenate adenylyltransferase | 2 H(+) + selenic acid + ATP <-> 2 H(+) + diphosphate(3-) + adenosine 5'-phosphoselenate | intracellular | 2.7.7.4 | A605_12795 | -
Selenomethionine:tRNAMet ligase (AMP-forming) | diphosphate(3-) + AMP + Sem-tRNA(Met) <-> L-selenomethionine + ATP + tRNA(Met) | intracellular | 6.1.1.10 | A605_04450 | -
5-methyltetrahydropteroyltri-L-glutamate:L-selenohomocysteine Se-methyltransferase | 5 H(+) + L-selenomethionine + tetrahydropteroyltri-L-glutamate(4-) <-> 5 H(+) + selenohomocysteine + 5-methyltetrahydropteroyltri-L-glutamate(4-) | intracellular | 2.1.1.13, 2.1.1.14 | A605_00075 or A605_09325 or A605_09330 | -
Selenocystathionine L-homocysteine-lyase (deaminating) | 2 H(+) + NH4(+) + pyruvate + selenohomocysteine <-> 2 H(+) + L-selenocystathionine + H2O | intracellular | 4.4.1.8 | A605_10510 | -
Se-methyl-L-selenocysteine methaneselenol-lyase (deaminating; pyruvate-forming) | H2O + Se-methyl-L-selenocysteine zwitterion <-> NH4(+) + pyruvate + methylselenol | intracellular | 4.4.1.16 | A605_07575 | -
methaneselenol:NADP+ oxidoreductase | 2 H2O + 2 NADP(+) + methylselenol <-> 2 H(+) + Methylselenic acid + 2 NADPH | intracellular | 1.8.1.9 | A605_14010 | -